# De Novo Triacylglycerol Biosynthesis TG(14:0/20:4(8Z,11Z,14Z,17Z)/20:1(11Z)) (SMP0151347)

Organism: Bos taurus
Category: Metabolite Pathway / Metabolic
Propagated by homology from SMP0016826

## Reactions among these elements
1. Dihydroxyacetone phosphate + NADH => Glycerol 3-phosphate + NAD; enzyme: Glycerol-3-phosphate dehydrogenase [NAD(+)], cytoplasmic (GPD1)
2. Tetradecanoyl-CoA  + Glycerol 3-phosphate => Coenzyme A + LysoPA(14:0/0:0); enzyme: Glycerol-3-phosphate acyltransferase (GNPAT), glycerol-3-phosphate acyltransferase
3. LysoPA(14:0/0:0) + Eicosatetraenoyl-CoA => Coenzyme A + PA(14:0/20:4(8Z,11Z,14Z,17Z)); enzyme: 1-Acyl-sn-glycerol-3-phosphate acyltransferase (AGPAT1)
4. PA(14:0/20:4(8Z,11Z,14Z,17Z)) + Water => DG(14:0/20:4(8Z,11Z,14Z,17Z)/0:0) + Phosphate; enzyme: Phosphatidate phosphatase
5. DG(14:0/20:4(8Z,11Z,14Z,17Z)/0:0) + Gondoyl-CoA => TG(14:0/20:4(8Z,11Z,14Z,17Z)/20:1(11Z)) + Coenzyme A; enzyme: Diacylglycerol O-acyltransferase

## Proteins
Glycerol-3-phosphate dehydrogenase [NAD(+)], cytoplasmic (GPD1, Q5EA88)

## Metabolites
Coenzyme A; DG(14:0/20:4(8Z,11Z,14Z,17Z)/0:0); Dihydroxyacetone phosphate; Eicosatetraenoyl-CoA; Glycerol 3-phosphate; Gondoyl-CoA; Hydrogen Ion; LysoPA(14:0/0:0); NAD; NADH; PA(14:0/20:4(8Z,11Z,14Z,17Z)); Phosphate; Tetradecanoyl-CoA ; TG(14:0/20:4(8Z,11Z,14Z,17Z)/20:1(11Z)); Water

## Description
A triglyceride (TG, triacylglycerol, TAG, or triacylglyceride) is an ester derived from glycerol and three fatty acids. Triglycerides are the main constituents of body fat in humans and other animals, as well as vegetable fat. They are also present in the blood to enable the bidirectional transference of adipose fat and blood glucose from the liver, and are a major component of human skin oils. (Wikipedia) De novo biosynthesis of triglycerides is also known as the phosphatidic acid pathway, and it is mainly associated with the liver and adipose tissue. All membrane-localized enzymes are coloured dark green in the image. First, dihydroxyacetone phosphate (or glycerone phosphate) from glycolysis is used by the cytosolic enzyme glycerol-3-phosphate dehydrogenase [NAD(+)] to synthesize sn-glycerol 3-phosphate. Second, the mitochondrial outer membrane enzyme glycerol-3-phosphate acyltransferase esterifies an acyl-group to the sn-1 position of sn-glycerol 3-phosphate to form 1-acyl-sn-glycerol 3-phosphate (lysophosphatidic acid or LPA). The next three steps are localized to the endoplasmic reticulum membrane. The enzyme 1-acyl-sn-glycerol-3-phosphate acyltransferase converts LPA into phosphatidic acid (1,2-diacyl-sn-glycerol 3-phosphate) by esterifying an acyl-group to the sn-2 position of the glycerol backbone. Next, magnesium-dependent phosphatidate phosphatase catalyzes the conversion of phosphatidic acid into diacylglycerol. Last, the enzyme diacylglycerol O-acyltransferase synthesizes triacylglycerol from diacylglycerol and a fatty acyl-CoA.

## References
PMID 16305752, PMID 16276094, PMID 11860120, PMID 19393038, PMID 11827942, PMID 12077321